Bile acid synthesis in Burkholderia cenocepacia H111
Subsystem of AGORA2 Burkholderia cenocepacia H111, a genome-scale metabolic model of Burkholderia cenocepacia H111, version 2.01. It holds 5 reactions and 31 genes.

1. Aldo-Keto Reductase Family 1, Member D1 (Delta 4-3-Ketosteroid-5-Beta-Reductase) (AKR1D), EC 1.3.99.6
   H+ + NADPH + 7alpha-hydroxycholest-4-en-3-one => NADP+ + 7alpha-hydroxy-5beta-cholestan-3-one  (cytosol)
   Genes: WP_006497577.1 or I35_RS06145

2. Aldo-Keto Reductase Family 1, Member D1 (Delta 4-3-Ketosteroid-5-Beta-Reductase) (AKR1D2), EC 1.3.99.6
   H+ + NADPH + 7alpha,12alpha-Dihydroxycholest-4-en-3-one => NADP+ + 7alpha,12alpha-dihydroxy-5beta-cholestan-3-one  (cytosol)
   Genes: WP_006497577.1 or I35_RS06145

3. 24-Hydroxycholesterol 7Alpha-Hydroxylase (HMR_1737), EC 1.14.13.99
   H+ + NADPH + O2 + (24S)-24-hydroxycholesterol => H2O + NADP+ + (24S)-7alpha,24-dihydroxycholesterol  (cytosol)
   Genes: WP_043033128.1

4. Palmitoyl Coenzyme A Hydrolase (RE1834C)
   choloyl-CoA(4-) + H2O => Cholate + CoA + H+  (cytosol)
   Genes: I35_RS26805 or WP_006495308.1

5. Alcohol Dehydrogenase Bile Acid Biosynthesis (r0739)
   NAD+ + 5beta-cholestane-3alpha,7alpha,26-triol <=> H+ + NADH + 3alpha,7alpha-dihydroxy-5beta-cholestan-26-al  (cytosol)
   Genes: WL90_RS26380 [WP_006495922.1] or I35_RS15875 or WL90_RS13960 [WP_006477897.1] or WP_006497650.1 or WP_006497316.1 or WP_006497966.1 or WP_006498291.1 or I35_RS23570 or I35_RS30380 or I35_RS18865 or I35_RS21255 or WL90_RS28520 [WP_006494850.1] or WP_006495784.1 or WP_034202077.1 or I35_RS20200 or I35_RS26230 or WP_006485962.1 or I35_RS18415 or WP_006490967.1 or WP_006494966.1 or WP_006495681.1 or WP_043204735.1 or WP_006494194.1 or WP_043205770.1 or I35_RS30870 or WP_006498219.1

Genes: WP_006497577.1, I35_RS06145, WP_043033128.1, I35_RS26805, WP_006495308.1, WL90_RS26380, I35_RS15875, WL90_RS13960, WP_006497650.1, WP_006497316.1, WP_006497966.1, WP_006498291.1, I35_RS23570, I35_RS30380, I35_RS18865, I35_RS21255, WL90_RS28520, WP_006495784.1, WP_034202077.1, I35_RS20200, I35_RS26230, WP_006485962.1, I35_RS18415, WP_006490967.1, WP_006494966.1, WP_006495681.1, WP_043204735.1, WP_006494194.1, WP_043205770.1, I35_RS30870, WP_006498219.1